# Metabolic pathways - Coffea arabica (coffee) (part 2 of 4)
KEGG pathway carb01100
Organism: Coffea arabica (coffee) (Eukaryotes > Plants > Eudicots > Madder family)
The steps and any description are KEGG's general ones. This genome's genes are matched to them by orthology.
Only part of this genome's gene assignments is listed here.

## Further reactions
  3-Oxododecanoyl-CoA <=> Decanoyl-CoA + Acetyl-CoA. Decanoyl-CoA + Acetyl-CoA <=> CoA + 3-Oxododecanoyl-CoA (R04742, EC 2.3.1.16). Catalysed by acetyl-CoA acyltransferase 1: 113734414.
  3-Oxodecanoyl-CoA <=> Octanoyl-CoA + Acetyl-CoA. Octanoyl-CoA + Acetyl-CoA <=> CoA + 3-Oxodecanoyl-CoA (R03778, EC 2.3.1.16). Catalysed by acetyl-CoA acyltransferase 1: 113734414.
  3-Oxooctanoyl-CoA <=> Hexanoyl-CoA + Acetyl-CoA. Hexanoyl-CoA + Acetyl-CoA <=> CoA + 3-Oxooctanoyl-CoA (R04747, EC 2.3.1.16). Catalysed by acetyl-CoA acyltransferase 1: 113734414.
  3-Oxohexanoyl-CoA <=> Butanoyl-CoA + Acetyl-CoA. Acetyl-CoA + Butanoyl-CoA <=> CoA + 3-Oxohexanoyl-CoA (R01177, EC 2.3.1.16, 2.3.1.9). Catalysed by acetyl-CoA C-acetyltransferase: 140016064; acetyl-CoA acyltransferase 1: 113734414.
  Acetoacetyl-CoA <=> Acetyl-CoA. 2 Acetyl-CoA <=> CoA + Acetoacetyl-CoA (R00238, EC 2.3.1.16, 2.3.1.9). Catalysed by acetyl-CoA C-acetyltransferase: 140016064; acetyl-CoA acyltransferase 1: 113734414.
  trans-Hex-2-enoyl-CoA <=> Hexanoyl-CoA. trans-Hex-2-enoyl-CoA + NADPH + H+ <=> Hexanoyl-CoA + NADP+ (R06985, EC 1.3.1.38). Catalysed by mitochondrial enoyl-[acyl-carrier protein] reductase / trans-2-enoyl-CoA reductase: 113728371.
  trans-Oct-2-enoyl-CoA <=> Octanoyl-CoA. Octanoyl-CoA + NADP+ <=> trans-Oct-2-enoyl-CoA + NADPH + H+ (R03776, EC 1.3.1.38). Catalysed by mitochondrial enoyl-[acyl-carrier protein] reductase / trans-2-enoyl-CoA reductase: 113728371.
  trans-Dec-2-enoyl-CoA <=> Decanoyl-CoA. Decanoyl-CoA + NADP+ <=> trans-Dec-2-enoyl-CoA + NADPH + H+ (R04753, EC 1.3.1.38). Catalysed by mitochondrial enoyl-[acyl-carrier protein] reductase / trans-2-enoyl-CoA reductase: 113728371.
  2-trans-Dodecenoyl-CoA <=> Lauroyl-CoA. Lauroyl-CoA + NADP+ <=> 2-trans-Dodecenoyl-CoA + NADPH + H+ (R03856, EC 1.3.1.38). Catalysed by mitochondrial enoyl-[acyl-carrier protein] reductase / trans-2-enoyl-CoA reductase: 113728371.
  trans-Tetradec-2-enoyl-CoA <=> Tetradecanoyl-CoA. Tetradecanoyl-CoA + NADP+ <=> trans-Tetradec-2-enoyl-CoA + NADPH + H+ (R03989, EC 1.3.1.38). Catalysed by mitochondrial enoyl-[acyl-carrier protein] reductase / trans-2-enoyl-CoA reductase: 113728371.
  trans-Hexadec-2-enoyl-CoA <=> Palmitoyl-CoA. Palmitoyl-CoA + NADP+ <=> trans-Hexadec-2-enoyl-CoA + NADPH + H+ (R01278, EC 1.3.1.38). Catalysed by mitochondrial enoyl-[acyl-carrier protein] reductase / trans-2-enoyl-CoA reductase: 113728371.
  Cycloartenol <=> 24-Methylidenecycloartanol. Cycloartenol + S-Adenosyl-L-methionine <=> 24-Methylidenecycloartanol + S-Adenosyl-L-homocysteine (R07481, EC 2.1.1.41). Catalysed by sterol 24-C-methyltransferase: 113732284.
  Cycloeucalenol <=> Obtusifoliol (R03775, EC 5.5.1.9). Catalysed by cycloeucalenol cycloisomerase: 113702265.
  Acetyl-CoA <=> Malonyl-CoA. ATP + Acetyl-CoA + HCO3- <=> ADP + Orthophosphate + Malonyl-CoA (R00742, EC 6.4.1.2). Catalysed by acetyl-CoA carboxylase carboxyl transferase subunit beta: accD (4421772); acetyl-CoA carboxylase biotin carboxyl carrier protein: 113710507.
  Zymosterol <=> Fecosterol. S-Adenosyl-L-methionine + Zymosterol <=> S-Adenosyl-L-homocysteine + Fecosterol (R04427, EC 2.1.1.41). Catalysed by sterol 24-C-methyltransferase: 113732284.
  Succinate semialdehyde <=> 4-Hydroxybutanoic acid. 4-Hydroxybutanoic acid + NADP+ <=> Succinate semialdehyde + H+ + NADPH (R09281, EC 1.1.1.-). Catalysed by glyoxylate/succinic semialdehyde reductase: 113731792, 113742729, 140003694.
  13(S)-HPOT <=> (9Z,15Z)-(13S)-12,13-Epoxyoctadeca-9,11,15-trienoic acid. 13(S)-HPOT <=> (9Z,15Z)-(13S)-12,13-Epoxyoctadeca-9,11,15-trienoic acid + H2O (R07863, EC 4.2.1.92). Catalysed by hydroperoxide dehydratase: 113712420, 113714737, 113731347.
  (9S,13S,15Z)-12-Oxophyto-10,15-dienoate <=> (9S,13S,15Z)-12-Oxo-10,11-dihydrophyto-15-enoate. (9S,13S,15Z)-12-Oxo-10,11-dihydrophyto-15-enoate + NADP+ <=> (9S,13S,15Z)-12-Oxophyto-10,15-dienoate + NADPH + H+ (R03401, EC 1.3.1.42). Catalysed by 12-oxophytodienoic acid reductase: 113713732.
  (9S,13S,15Z)-12-Oxo-10,11-dihydrophyto-15-enoate <=> OPC8-CoA. ATP + (9S,13S,15Z)-12-Oxo-10,11-dihydrophyto-15-enoate + CoA <=> AMP + Diphosphate + OPC8-CoA (R07887, EC 6.2.1.-). Catalysed by OPC-8:0 CoA ligase 1: 113723848, 113728511.
  3-Oxo-OPC8-CoA <=> OPC6-CoA. OPC6-CoA + Acetyl-CoA <=> CoA + 3-Oxo-OPC8-CoA (R07891, EC 2.3.1.16). Catalysed by acetyl-CoA acyltransferase 1: 113734414.
  3-Oxo-OPC6-CoA <=> OPC4-CoA. OPC4-CoA + Acetyl-CoA <=> CoA + 3-Oxo-OPC6-CoA (R07895, EC 2.3.1.16). Catalysed by acetyl-CoA acyltransferase 1: 113734414.
  3-Oxo-OPC4-CoA <=> (+)-7-Isojasmonic acid CoA. (+)-7-Isojasmonic acid CoA + Acetyl-CoA <=> CoA + 3-Oxo-OPC4-CoA (R07899, EC 2.3.1.16). Catalysed by acetyl-CoA acyltransferase 1: 113734414.
  (GlcNAc)2 (Man)1 (PP-Dol)1 <=> (GlcNAc)2 (Man)2 (PP-Dol)1. GDP-D-mannose + G00003 <=> GDP + G00004 (R05973, EC 2.4.1.132). Catalysed by alpha-1,3/alpha-1,6-mannosyltransferase: 113688550.
  (GlcNAc)2 (Man)2 (PP-Dol)1 <=> (GlcNAc)2 (Man)3 (PP-Dol)1. GDP-D-mannose + G00004 <=> GDP + G00005 (R06238, EC 2.4.1.257). Catalysed by alpha-1,3/alpha-1,6-mannosyltransferase: 113688550.
  (GlcNAc)2 (Man)7 (PP-Dol)1 <=> (GlcNAc)2 (Man)8 (PP-Dol)1. Dolichyl phosphate D-mannose + G10596 <=> Dolichyl phosphate + G10597 (R06260, EC 2.4.1.260). Catalysed by alpha-1,6-mannosyltransferase: 113726888.
  (Glc)1 (GlcNAc)2 (Man)9 (PP-Dol)1 <=> (Glc)2 (GlcNAc)2 (Man)9 (PP-Dol)1. Dolichyl D-glucosyl phosphate + G10598 <=> Dolichyl phosphate + G10599 (R06263, EC 2.4.1.265). Catalysed by alpha-1,3-glucosyltransferase: 113732044.
  4-Coumarate <=> p-Coumaroyl-CoA. ATP + 4-Coumarate + CoA <=> AMP + Diphosphate + p-Coumaroyl-CoA (R01616, EC 6.2.1.12). Catalysed by 4-coumarate--CoA ligase: 113699430, 113739808.
  p-Coumaroyl-CoA <=> 4-Coumaroylshikimate. p-Coumaroyl-CoA + Shikimate <=> CoA + 4-Coumaroylshikimate (R02416, EC 2.3.1.133). Catalysed by shikimate O-hydroxycinnamoyltransferase: 113687255, 113687267, 113689288, 140035049.
  5-O-Caffeoylshikimic acid <=> Caffeoyl-CoA. 5-O-Caffeoylshikimic acid + CoA <=> Caffeoyl-CoA + Shikimate (R07433, EC 2.3.1.133). Catalysed by shikimate O-hydroxycinnamoyltransferase: 113687255, 113687267, 113689288, 140035049.
  Coniferyl aldehyde <=> 5-Hydroxyconiferaldehyde. Coniferyl aldehyde + NADPH + H+ + Oxygen <=> 5-Hydroxyconiferaldehyde + NADP+ + H2O (R06572, EC 1.14.13.-). Catalysed by ferulate-5-hydroxylase: 113698140.
  5-Hydroxyconiferaldehyde <=> Sinapoyl aldehyde. 5-Hydroxyconiferaldehyde + S-Adenosyl-L-methionine <=> Sinapoyl aldehyde + S-Adenosyl-L-homocysteine (R06576, EC 2.1.1.68). Catalysed by caffeic acid 3-O-methyltransferase / acetylserotonin O-methyltransferase / flavone 3'-O-methyltransferase: 113689968, 113691019, 113717575, 113722633, 113733046, 113733132, 113741299.
  Oxaloacetate <=> (S)-Malate. (S)-Malate + NAD+ <=> Oxaloacetate + NADH + H+ (R00342, EC 1.1.1.37). Catalysed by malate dehydrogenase: 113688097, 140006134.
  Citrate <=> Acetyl-CoA. ATP + Citrate + CoA <=> ADP + Orthophosphate + Acetyl-CoA + Oxaloacetate (R00352, EC 2.3.3.8). Catalysed by ATP citrate (pro-S)-lyase: 140021708.
  2-Oxoglutarate <=> L-Glutamate. L-Glutamate + NADP+ + H2O <=> 2-Oxoglutarate + Ammonia + NADPH + H+ (R00248, EC 1.4.1.4). Catalysed by glutamate dehydrogenase (NADP+): 140005093.
  CO2 + D-Ribulose 1,5-bisphosphate <=> 3-Phospho-D-glycerate. D-Ribulose 1,5-bisphosphate + CO2 + H2O <=> 2 3-Phospho-D-glycerate (R00024, EC 4.1.1.39). Catalysed by ribulose-bisphosphate carboxylase large chain: rbcL; ribulose-bisphosphate carboxylase small chain: 113698165.
  D-Erythrose 4-phosphate + Glycerone phosphate <=> Sedoheptulose 1,7-bisphosphate. Sedoheptulose 1,7-bisphosphate <=> Glycerone phosphate + D-Erythrose 4-phosphate (R01829, EC 4.1.2.13). Catalysed by fructose-bisphosphate aldolase, class I: 113695172, 140021506.
  D-Erythrose 4-phosphate + D-Fructose 6-phosphate <=> Sedoheptulose 7-phosphate + D-Glyceraldehyde 3-phosphate. Sedoheptulose 7-phosphate + D-Glyceraldehyde 3-phosphate <=> D-Erythrose 4-phosphate + D-Fructose 6-phosphate (R08575, EC 2.2.1.2). Catalysed by transaldolase: 113719459.
  D-Ribose 5-phosphate <=> D-Ribulose 5-phosphate (R01056, EC 5.3.1.6). Catalysed by ribose 5-phosphate isomerase A: 113715719.
  GTP <=> Formamidopyrimidine nucleoside triphosphate. GTP + H2O <=> Formamidopyrimidine nucleoside triphosphate (R00428, EC 3.5.4.16). Catalysed by GTP cyclohydrolase IA: 140037088.
  Formamidopyrimidine nucleoside triphosphate <=> 2,5-Diaminopyrimidine nucleoside triphosphate. Formamidopyrimidine nucleoside triphosphate + H2O <=> 2,5-Diaminopyrimidine nucleoside triphosphate + Formate (R05046, EC 3.5.4.16). Catalysed by GTP cyclohydrolase IA: 140037088.
  2,5-Diaminopyrimidine nucleoside triphosphate <=> 2,5-Diamino-6-(5'-triphosphoryl-3',4'-trihydroxy-2'-oxopentyl)-amino-4-oxopyrimidine (R05048, EC 3.5.4.16). Catalysed by GTP cyclohydrolase IA: 140037088.
  2,5-Diamino-6-(5'-triphosphoryl-3',4'-trihydroxy-2'-oxopentyl)-amino-4-oxopyrimidine <=> 7,8-Dihydroneopterin 3'-triphosphate. 7,8-Dihydroneopterin 3'-triphosphate + H2O <=> 2,5-Diamino-6-(5'-triphosphoryl-3',4'-trihydroxy-2'-oxopentyl)-amino-4-oxopyrimidine (R04639, EC 3.5.4.16). Catalysed by GTP cyclohydrolase IA: 140037088.
  5'-Methylthioadenosine <=> 5-Methylthio-D-ribose. 5'-Methylthioadenosine + H2O <=> Adenine + 5-Methylthio-D-ribose (R01401, EC 3.2.2.16). Catalysed by 5'-methylthioadenosine nucleosidase: 113731181.
  ent-Copalyl diphosphate <=> ent-Kaurene. ent-Copalyl diphosphate <=> ent-Kaurene + Diphosphate (R05092, EC 4.2.3.19). Catalysed by ent-kaurene synthase: 113698610.
  1-(5-Phospho-D-ribosyl)-5-amino-4-imidazolecarboxylate <=> 1-(5'-Phosphoribosyl)-5-amino-4-(N-succinocarboxamide)-imidazole. ATP + 1-(5-Phospho-D-ribosyl)-5-amino-4-imidazolecarboxylate + L-Aspartate <=> ADP + Orthophosphate + 1-(5'-Phosphoribosyl)-5-amino-4-(N-succinocarboxamide)-imidazole (R04591, EC 6.3.2.6). Catalysed by phosphoribosylaminoimidazole-succinocarboxamide synthase: 113714603.
  Isopentenyl phosphate <=> Isopentenyl diphosphate. ATP + Isopentenyl phosphate <=> ADP + Isopentenyl diphosphate (R10093, EC 2.7.4.26). Catalysed by isopentenyl phosphate kinase: 113719084.
  Isopentenyl diphosphate <=> Dimethylallyl diphosphate (R01123, EC 5.3.3.2). Catalysed by isopentenyl-diphosphate Delta-isomerase: 113708766, 113709314.
  (S)-2,3-Epoxysqualene <=> beta-Amyrin (R06469, EC 5.4.99.39). Catalysed by beta-amyrin synthase: 113709139, 113723300.
  (R)-2,3-Dihydroxy-3-methylbutanoate <=> 3-Methyl-2-oxobutanoic acid. (R)-2,3-Dihydroxy-3-methylbutanoate <=> 3-Methyl-2-oxobutanoic acid + H2O (R04441, EC 4.2.1.9). Catalysed by dihydroxy-acid dehydratase: 113726906.
  3-Methyl-2-oxobutanoic acid <=> L-Valine. L-Valine + 2-Oxoglutarate <=> 3-Methyl-2-oxobutanoic acid + L-Glutamate (R01214, EC 2.6.1.42). Catalysed by branched-chain amino acid aminotransferase: 113712776.
  (R)-2,3-Dihydroxy-3-methylpentanoate <=> (S)-3-Methyl-2-oxopentanoic acid. (R)-2,3-Dihydroxy-3-methylpentanoate <=> (S)-3-Methyl-2-oxopentanoic acid + H2O (R05070, EC 4.2.1.9). Catalysed by dihydroxy-acid dehydratase: 113726906.
  (S)-3-Methyl-2-oxopentanoic acid <=> L-Isoleucine. L-Isoleucine + 2-Oxoglutarate <=> (S)-3-Methyl-2-oxopentanoic acid + L-Glutamate (R02199, EC 2.6.1.42). Catalysed by branched-chain amino acid aminotransferase: 113712776.
  D-Fructose 6-phosphate <=> D-Fructose 1,6-bisphosphate. ATP + D-Fructose 6-phosphate <=> ADP + D-Fructose 1,6-bisphosphate (R00756, EC 2.7.1.11). Catalysed by 6-phosphofructokinase 1: 113708966.
  Phosphoenolpyruvate <=> Pyruvate. ATP + Pyruvate <=> ADP + Phosphoenolpyruvate (R00200, EC 2.7.1.40). Catalysed by pyruvate kinase: 113695213, 113695717, 113697017, 113716325, 113717851, 140013257.
  N-(5'-Phospho-D-1'-ribulosylformimino)-5-amino-1-(5''-phospho-D-ribosyl)-4-imidazolecarboxamide <=> D-erythro-1-(Imidazol-4-yl)glycerol 3-phosphate. N-(5'-Phospho-D-1'-ribulosylformimino)-5-amino-1-(5''-phospho-D-ribosyl)-4-imidazolecarboxamide + L-Glutamine <=> D-erythro-1-(Imidazol-4-yl)glycerol 3-phosphate + 1-(5'-Phosphoribosyl)-5-amino-4-imidazolecarboxamide + L-Glutamate (R04558, EC 4.3.2.10). Catalysed by imidazole glycerol-phosphate synthase: 113688648, 113690525.
  UDP-N-acetyl-alpha-D-glucosamine <=> UDP-3-O-(3-hydroxytetradecanoyl)-N-acetylglucosamine. (3R)-3-Hydroxytetradecanoyl-[acyl-carrier protein] + UDP-N-acetyl-alpha-D-glucosamine <=> Acyl-carrier protein + UDP-3-O-(3-hydroxytetradecanoyl)-N-acetylglucosamine (R04567, EC 2.3.1.129). Catalysed by UDP-N-acetylglucosamine acyltransferase: 113697085.
  UDP-3-O-(3-hydroxytetradecanoyl)-N-acetylglucosamine <=> UDP-3-O-(3-hydroxytetradecanoyl)-D-glucosamine. UDP-3-O-(3-hydroxytetradecanoyl)-N-acetylglucosamine + H2O <=> UDP-3-O-(3-hydroxytetradecanoyl)-D-glucosamine + Acetate (R04587, EC 3.5.1.108). Catalysed by UDP-3-O-[3-hydroxymyristoyl] N-acetylglucosamine deacetylase: 113717821, 140016943.
  UDP-3-O-(3-hydroxytetradecanoyl)-D-glucosamine <=> UDP-2,3-bis(3-hydroxytetradecanoyl)glucosamine. UDP-3-O-(3-hydroxytetradecanoyl)-D-glucosamine + (3R)-3-Hydroxytetradecanoyl-[acyl-carrier protein] <=> UDP-2,3-bis(3-hydroxytetradecanoyl)glucosamine + Acyl-carrier protein (R04550, EC 2.3.1.191). Catalysed by UDP-3-O-[3-hydroxymyristoyl] glucosamine N-acyltransferase: 113725856.
  Lipid A disaccharide <=> 2,3,2'3'-Tetrakis(3-hydroxytetradecanoyl)-D-glucosaminyl-1,6-beta-D-glucosamine 1,4'-bisphosphate. ATP + Lipid A disaccharide <=> ADP + 2,3,2'3'-Tetrakis(3-hydroxytetradecanoyl)-D-glucosaminyl-1,6-beta-D-glucosamine 1,4'-bisphosphate (R04657, EC 2.7.1.130). Catalysed by tetraacyldisaccharide 4'-kinase: 113690516.
  D-Glucono-1,5-lactone 6-phosphate <=> 6-Phospho-D-gluconate. D-Glucono-1,5-lactone 6-phosphate + H2O <=> 6-Phospho-D-gluconate (R02035, EC 3.1.1.31). Catalysed by 6-phosphogluconolactonase: 113717345.
  alpha-D-Glucose 6-phosphate <=> beta-D-Glucose 6-phosphate (R02739, EC 5.1.3.15). Catalysed by glucose-6-phosphate 1-epimerase: 113696416.
  5-Aminolevulinate <=> Porphobilinogen. 2 5-Aminolevulinate <=> Porphobilinogen + 2 H2O (R00036, EC 4.2.1.24). Catalysed by porphobilinogen synthase: 113703773.
  Uroporphyrinogen III <=> Coproporphyrinogen III. Uroporphyrinogen III <=> Coproporphyrinogen III + 4 CO2 (R03197, EC 4.1.1.37). Catalysed by uroporphyrinogen decarboxylase: 113730268.
  Malonyl-[acp] methyl ester <=> 3-Ketoglutaryl-[acp] methyl ester. Malonyl-[acp] methyl ester + Malonyl-[acyl-carrier protein] <=> 3-Ketoglutaryl-[acp] methyl ester + CO2 + Acyl-carrier protein (R10115, EC 2.3.1.179). Catalysed by 3-oxoacyl-[acyl-carrier-protein] synthase II: 140003917, 140005062.
  Glutaryl-[acp] methyl ester <=> 3-Ketopimeloyl-[acp] methyl ester. Glutaryl-[acp] methyl ester + Malonyl-[acyl-carrier protein] <=> 3-Ketopimeloyl-[acp] methyl ester + CO2 + Acyl-carrier protein (R10119, EC 2.3.1.179). Catalysed by 3-oxoacyl-[acyl-carrier-protein] synthase II: 140003917, 140005062.
  Dodecanoyl-[acyl-carrier protein] <=> Dodecanoic acid. Dodecanoyl-[acyl-carrier protein] + H2O <=> Acyl-carrier protein + Dodecanoic acid (R04014, EC 3.1.2.14, 3.1.2.21). Catalysed by fatty acyl-ACP thioesterase B: 113693696.
  (+)-Pinoresinol <=> Lariciresinol. Lariciresinol + NADP+ <=> (+)-Pinoresinol + NADPH + H+ (R10225, EC 1.23.1.1). Catalysed by pinoresinol/lariciresinol reductase: 113703279.
  Lariciresinol <=> Secoisolariciresinol. Secoisolariciresinol + NADP+ <=> Lariciresinol + NADPH + H+ (R10226, EC 1.23.1.2). Catalysed by pinoresinol/lariciresinol reductase: 113703279.
  GTP <=> 2,5-Diamino-6-(5-phospho-D-ribosylamino)pyrimidin-4(3H)-one. GTP + 4 H2O <=> Formate + 2,5-Diamino-6-(5-phospho-D-ribosylamino)pyrimidin-4(3H)-one + 2 Orthophosphate (R00425, EC 3.5.4.25). Catalysed by 3,4-dihydroxy 2-butanone 4-phosphate synthase / GTP cyclohydrolase II: 113726614, 113731635.
  5-Amino-6-(5'-phospho-D-ribitylamino)uracil <=> 5-Amino-6-(1-D-ribitylamino)uracil. 5-Amino-6-(5'-phospho-D-ribitylamino)uracil + H2O <=> 5-Amino-6-(1-D-ribitylamino)uracil + Orthophosphate (R07280, EC 3.1.3.104). Catalysed by FMN hydrolase / 5-amino-6-(5-phospho-D-ribitylamino)uracil phosphatase: 113708745.
  D-Ribulose 5-phosphate <=> L-3,4-Dihydroxybutan-2-one 4-phosphate. D-Ribulose 5-phosphate <=> L-3,4-Dihydroxybutan-2-one 4-phosphate + Formate (R07281, EC 4.1.99.12). Catalysed by 3,4-dihydroxy 2-butanone 4-phosphate synthase / GTP cyclohydrolase II: 113726614, 113731635.
  Riboflavin <=> FMN. ATP + Riboflavin <=> ADP + FMN (R00549, EC 2.7.1.26). Catalysed by riboflavin kinase / FMN hydrolase: 113689528.
  1-Phosphatidyl-D-myo-inositol <=> (GlcNAc)1 (Ino-P)1. UDP-N-acetyl-D-glucosamine + 1-Phosphatidyl-D-myo-inositol <=> UDP + G00143 (R05916, EC 2.4.1.198). Catalysed by phosphatidylinositol N-acetylglucosaminyltransferase subunit H: 113701343; phosphatidylinositol N-acetylglucosaminyltransferase subunit C: 113710350; dolichol phosphate-mannose biosynthesis regulatory protein: 113705047.
  (GlcN)1 (Ino(acyl)-P)1 <=> (GlcN)1 (Ino(acyl)-P)1 (Man)1. Dolichyl phosphate D-mannose + G00145 <=> Dolichyl phosphate + G00146 (R05919, EC 2.4.1.-). Catalysed by GPI mannosyltransferase 1 subunit M: 113698285, 113702158.
  (GlcN)1 (Ino(acyl)-P)1 (Man)2 (EtN)1 (P)1 <=> (GlcN)1 (Ino(acyl)-P)1 (Man)3 (EtN)1 (P)1. Dolichyl phosphate D-mannose + G00148 <=> Dolichyl phosphate + G00149 (R05922, EC 2.4.1.-). Catalysed by GPI mannosyltransferase 3: 113691662.
  D-Glucuronate <=> L-Gulonate. L-Gulonate + NADP+ <=> D-Glucuronate + NADPH + H+ (R01481, EC 1.1.1.2). Catalysed by alcohol dehydrogenase (NADP+): 113695690.
  D-Xylulose <=> D-Xylulose 5-phosphate. ATP + D-Xylulose <=> ADP + D-Xylulose 5-phosphate (R01639, EC 2.7.1.17). Catalysed by xylulokinase: 113713202.
  (GlcNAc)3 (Man)3 (Asn)1 <=> (GlcNAc)4 (Man)3 (Asn)1. UDP-N-acetyl-D-glucosamine + G00014 <=> UDP + G00015 (R05985, EC 2.4.1.143). Catalysed by alpha-1,6-mannosyl-glycoprotein beta-1,2-N-acetylglucosaminyltransferase: 113704041.
  (GlcNAc)4 (Man)3 (Asn)1 <=> (GlcNAc)5 (Man)3 (Asn)1. UDP-N-acetyl-D-glucosamine + G00015 <=> UDP + G00019 (R05986, EC 2.4.1.144). Catalysed by beta-1,4-mannosyl-glycoprotein beta-1,4-N-acetylglucosaminyltransferase: 113694526.
  Heparan sulfate <=> (GlcA)2 (GlcN)1 (GlcNAc)1 (LIdoA)1 (S)4. Heparan sulfate + H2O <=> Heparan sulfate + G13034 (R07811, EC 3.2.1.166). Catalysed by heparanase: 113740196.
  Nicotinate D-ribonucleotide <=> Deamino-NAD+. ATP + Nicotinate D-ribonucleotide <=> Diphosphate + Deamino-NAD+ (R03005, EC 2.7.7.1, 2.7.7.18). Catalysed by nicotinamide mononucleotide adenylyltransferase: 113689840.
  3-Methoxy-4-hydroxy-5-polyprenylbenzoate <=> 2-Polyprenyl-6-methoxyphenol. 3-Methoxy-4-hydroxy-5-polyprenylbenzoate <=> 2-Polyprenyl-6-methoxyphenol + CO2 (R08772, EC 4.1.1.130). Catalysed by 4-hydroxy-3-methoxy-5-polyprenylbenzoate decarboxylase: 113694195.
  L-Leucine <=> 4-Methyl-2-oxopentanoate. L-Leucine + 2-Oxoglutarate <=> 4-Methyl-2-oxopentanoate + L-Glutamate (R01090, EC 2.6.1.42). Catalysed by branched-chain amino acid aminotransferase: 113712776.
  3-Methylcrotonyl-CoA <=> 3-Methylglutaconyl-CoA. ATP + 3-Methylcrotonyl-CoA + HCO3- <=> ADP + Orthophosphate + 3-Methylglutaconyl-CoA (R04138, EC 6.4.1.4). Catalysed by 3-methylcrotonyl-CoA carboxylase beta subunit: 113726432.
  3-Methylglutaconyl-CoA <=> (S)-3-Hydroxy-3-methylglutaryl-CoA. (S)-3-Hydroxy-3-methylglutaryl-CoA <=> 3-Methylglutaconyl-CoA + H2O (R02085, EC 4.2.1.18). Catalysed by methylglutaconyl-CoA hydratase: 113705621.
  6-Deoxotyphasterol <=> 6-Deoxocastasterone. 6-Deoxotyphasterol + NADPH + H+ + Oxygen <=> 6-Deoxocastasterone + NADP+ + H2O (R07474, EC 1.14.-.-). Catalysed by typhasterol/6-deoxotyphasterol 2alpha-hydroxylase: 113699145, 113742325.
  D-Fructose 6-phosphate <=> D-Mannose 6-phosphate. D-Mannose 6-phosphate <=> D-Fructose 6-phosphate (R00772, EC 5.3.1.8). Catalysed by mannose-6-phosphate isomerase: 113699275.
  (6Z,9Z,12Z,15Z,18Z,21Z)-3-Oxotetracosahexaenoyl-CoA => (4Z,7Z,10Z,13Z,16Z,19Z)-Docosahexaenoyl-CoA. (4Z,7Z,10Z,13Z,16Z,19Z)-Docosahexaenoyl-CoA + Acetyl-CoA <=> CoA + (6Z,9Z,12Z,15Z,18Z,21Z)-3-Oxotetracosahexaenoyl-CoA (R07937, EC 2.3.1.16). Catalysed by acetyl-CoA acyltransferase 1: 113734414.
  (6Z,9Z,12Z,15Z,18Z)-3-Oxotetracosapentaenoyl-CoA => (4Z,7Z,10Z,13Z,16Z)-Docosapentaenoyl-CoA. (4Z,7Z,10Z,13Z,16Z)-Docosapentaenoyl-CoA + Acetyl-CoA <=> CoA + (6Z,9Z,12Z,15Z,18Z)-3-Oxotetracosapentaenoyl-CoA (R07953, EC 2.3.1.16). Catalysed by acetyl-CoA acyltransferase 1: 113734414.
  N-Acetyl-L-citrulline <=> L-Citrulline. N-Acetyl-L-citrulline + H2O <=> Acetate + L-Citrulline (R09107, EC 3.5.1.16). Catalysed by acetylornithine deacetylase: 113704272, 113707379, 113717101.
  3''-Deamino-3''-oxonicotianamine <=> 2'-Deoxymugineic acid. 2'-Deoxymugineic acid + NAD+ <=> 3''-Deamino-3''-oxonicotianamine + NADH + H+ (R07141, EC 1.1.1.285). Catalysed by 3''-deamino-3''-oxonicotianamine reductase: 113716453.
  3''-Deamino-3''-oxonicotianamine <=> 2'-Deoxymugineic acid. 2'-Deoxymugineic acid + NADP+ <=> 3''-Deamino-3''-oxonicotianamine + NADPH + H+ (R07142, EC 1.1.1.285). Catalysed by 3''-deamino-3''-oxonicotianamine reductase: 113716453.
  3-Dehydroquinate <=> 3-Dehydroshikimate. 3-Dehydroquinate <=> 3-Dehydroshikimate + H2O (R03084, EC 4.2.1.10). Catalysed by 3-dehydroquinate dehydratase / shikimate dehydrogenase: 113732748, 113734371.
  3-Dehydroshikimate <=> Shikimate. Shikimate + NADP+ <=> 3-Dehydroshikimate + NADPH + H+ (R02413, EC 1.1.1.25). Catalysed by 3-dehydroquinate dehydratase / shikimate dehydrogenase: 113732748, 113734371.
  L-Gulono-1,4-lactone <=> L-xylo-Hexulonolactone. L-Gulono-1,4-lactone + Oxygen <=> L-xylo-Hexulonolactone + Hydrogen peroxide (R03184, EC 1.1.3.8). Catalysed by L-gulonolactone oxidase: 140012555.
  IMP <=> Inosine. IMP + H2O <=> Inosine + Orthophosphate (R01126, EC 3.1.3.5). Catalysed by 5'/3'-nucleotidase: 113734128.
  AMP <=> Adenosine. AMP + H2O <=> Adenosine + Orthophosphate (R00183, EC 3.1.3.5). Catalysed by 5'/3'-nucleotidase: 113734128.
  Hypoxanthine <=> Xanthine. Hypoxanthine + NAD+ + H2O <=> Xanthine + NADH + H+ (R01768, EC 1.17.1.4). Catalysed by xanthine dehydrogenase/oxidase: 113699931, 113701417.
  Hypoxanthine <=> Xanthine. Hypoxanthine + Oxygen + H2O <=> Xanthine + Hydrogen peroxide (R01769, EC 1.17.3.2). Catalysed by xanthine dehydrogenase/oxidase: 113699931, 113701417.
  Glycine + NAD+ <=> ADP-5-ethyl-4-methylthiazole-2-carboxylate. NAD+ + Glycine + [Protein]-L-cysteine <=> ADP-5-ethyl-4-methylthiazole-2-carboxylate + Nicotinamide + [Protein]-dehydroalanine + 3 H2O (R10685, EC 2.4.2.60). Catalysed by cysteine-dependent adenosine diphosphate thiazole synthase: 113725843.
  Thiamin monophosphate <=> Thiamine. Thiamin monophosphate + H2O <=> Thiamine + Orthophosphate (R02135, EC 3.1.3.100). Catalysed by thiamine phosphate phosphatase / amino-HMP aminohydrolase: 113710267.
  Thiamine <=> Thiamin diphosphate. ATP + Thiamine <=> AMP + Thiamin diphosphate (R00619, EC 2.7.6.2). Catalysed by thiamine pyrophosphokinase: 113696405.
  L-Glutamine <=> Carbamoyl phosphate. 2 ATP + L-Glutamine + HCO3- + H2O <=> 2 ADP + Orthophosphate + L-Glutamate + Carbamoyl phosphate (R00575, EC 6.3.5.5). Catalysed by carbamoyl-phosphate synthase large subunit: 113712830.
  Orotate + 5-Phospho-alpha-D-ribose 1-diphosphate <=> Orotidine 5'-phosphate. Orotidine 5'-phosphate + Diphosphate <=> Orotate + 5-Phospho-alpha-D-ribose 1-diphosphate (R01870, EC 2.4.2.10). Catalysed by uridine monophosphate synthetase: 113732151.
  Orotidine 5'-phosphate <=> UMP. Orotidine 5'-phosphate <=> UMP + CO2 (R00965, EC 4.1.1.23). Catalysed by uridine monophosphate synthetase: 113732151.
  (Gal)1 (GlcNAc)2 (S)1 <=> (Gal)1 (GlcNAc)1 (S)1. G13074 + H2O <=> G01391 + N-Acetyl-D-glucosamine (R07809, EC 3.2.1.52). Catalysed by hexosaminidase: 113725526.
  (Gal)1 (GlcNAc)2 (S)2 <=> (Gal)1 (GlcNAc)1 (S)1. G13073 + H2O <=> G01391 + N-Acetyl-D-glucosamine 6-sulfate (R07810, EC 3.2.1.52). Catalysed by hexosaminidase: 113725526.
  dTDP <=> dTTP. ATP + dTDP <=> ADP + dTTP (R02093, EC 2.7.4.6). Catalysed by nucleoside-diphosphate kinase: 113703916.
  L-Tyrosine <=> Tyramine. L-Tyrosine <=> Tyramine + CO2 (R00736, EC 4.1.1.28). Catalysed by aromatic-L-amino-acid/L-tryptophan decarboxylase: 113690089, 113707994, 113714399, 113717860.
  Ammonia <=> L-Glutamine. ATP + L-Glutamate + Ammonia <=> ADP + Orthophosphate + L-Glutamine (R00253, EC 6.3.1.2). Catalysed by glutamine synthetase: 140010484.
  Chorismate <=> Anthranilate. Chorismate + Ammonia <=> Anthranilate + Pyruvate + H2O (R00985, EC 4.1.3.27). Catalysed by anthranilate synthase component I: 113710945, 113730400.
  Chorismate <=> Anthranilate. Chorismate + L-Glutamine <=> Anthranilate + Pyruvate + L-Glutamate (R00986, EC 4.1.3.27). Catalysed by anthranilate synthase component I: 113710945, 113730400.
  (2R)-3-Sulfolactate <=> 3-Sulfopyruvate. (2R)-3-Sulfolactate + NAD+ <=> 3-Sulfopyruvate + NADH + H+ (R07136, EC 1.1.1.37). Catalysed by malate dehydrogenase: 113688097, 140006134.
  Homogentisate <=> 4-Maleylacetoacetate. Homogentisate + Oxygen <=> 4-Maleylacetoacetate (R02519, EC 1.13.11.5). Catalysed by homogentisate 1,2-dioxygenase: 113690394.
  4-Maleylacetoacetate <=> 4-Fumarylacetoacetate (R03181, EC 5.2.1.2). Catalysed by maleylacetoacetate isomerase: 113727718, 113727917, 113727918, 113727920.
  L-Aspartate <=> beta-Alanine. L-Aspartate <=> beta-Alanine + CO2 (R00489, EC 4.1.1.15). Catalysed by glutamate decarboxylase: 113715653.
  3-Hydroxypropionyl-CoA <=> 3-Hydroxypropanoate. 3-Hydroxypropanoate + CoA <=> 3-Hydroxypropionyl-CoA + H2O (R03158, EC 3.1.2.4). Catalysed by 3-hydroxyisobutyryl-CoA hydrolase: 113691095, 113692396, 113722522, 113727010, 113732097.
  3-Hydroxypropanoate <=> 3-Oxopropanoate. 3-Hydroxypropanoate + NAD+ <=> 3-Oxopropanoate + NADH + H+ (R01608, EC 1.1.1.59). Catalysed by 3-hydroxyisobutyrate/3-hydroxypropionate dehydrogenase: 113708910.
  N-Acylsphingosine <=> Sphingosine. N-Acylsphingosine + H2O <=> Fatty acid + Sphingosine (R01494, EC 3.5.1.23). Catalysed by neutral ceramidase: 113729826.
  Precursor Z <=> Molybdopterin. Precursor Z + 2 Thiocarboxy-[sulfur-carrier protein] <=> Molybdopterin + 2 Sulfur-carrier protein (R09395, EC 2.8.1.12). Catalysed by molybdopterin synthase catalytic subunit: 113703842.
  Sarcosine <=> Glycine. Sarcosine + H2O + Oxygen <=> Glycine + Formaldehyde + Hydrogen peroxide (R00610, EC 1.5.3.1). Catalysed by sarcosine oxidase / L-pipecolate oxidase: 113705479.
  Spermine <=> 3-Aminopropanal. Spermine + Oxygen + H2O <=> Spermidine + 3-Aminopropanal + Hydrogen peroxide (R09076, EC 1.5.3.16). Catalysed by polyamine oxidase: 113727109.
  ADP <=> ATP. ATP + NDP <=> ADP + Nucleoside triphosphate (R00331, EC 2.7.4.6). Catalysed by nucleoside-diphosphate kinase: 113703916.
  1D-myo-Inositol 1,3,4-trisphosphate <=> D-myo-Inositol 3,4-bisphosphate. 1D-myo-Inositol 1,3,4-trisphosphate + H2O <=> D-myo-Inositol 3,4-bisphosphate + Orthophosphate (R03427, EC 3.1.3.57). Catalysed by 3'(2'), 5'-bisphosphate nucleotidase / inositol polyphosphate 1-phosphatase: 113699373.
  D-Ribulose 5-phosphate <=> D-Arabinose 5-phosphate. D-Arabinose 5-phosphate <=> D-Ribulose 5-phosphate (R01530, EC 5.3.1.13). Catalysed by arabinose-5-phosphate isomerase: 113742345.
  5-Hydroxy-L-tryptophan <=> Serotonin. 5-Hydroxy-L-tryptophan <=> Serotonin + CO2 (R02701, EC 4.1.1.28). Catalysed by aromatic-L-amino-acid/L-tryptophan decarboxylase: 113690089, 113707994, 113714399, 113717860.
  3,4-Dihydroxy-L-phenylalanine <=> Dopamine. 3,4-Dihydroxy-L-phenylalanine <=> Dopamine + CO2 (R02080, EC 4.1.1.28). Catalysed by aromatic-L-amino-acid/L-tryptophan decarboxylase: 113690089, 113707994, 113714399, 113717860.
  [Protein]-S8-aminomethyldihydrolipoyllysine + Tetrahydrofolate <=> Dihydrolipoylprotein + 5,10-Methylenetetrahydrofolate + Ammonia (R04125, EC 2.1.2.10). Catalysed by glycine cleavage system T protein (aminomethyltransferase): 113708606.
  1-Acyl-sn-glycerol 3-phosphate <=> Phosphatidate. Phosphatidate + CoA <=> 1-Acyl-sn-glycerol 3-phosphate + Acyl-CoA (R02241, EC 2.3.1.51). Catalysed by lysocardiolipin and lysophospholipid acyltransferase: 113713619.
  Prephenate <=> Phenylpyruvate. Prephenate <=> Phenylpyruvate + H2O + CO2 (R01373, EC 4.2.1.51, 4.2.1.91). Catalysed by arogenate/prephenate dehydratase: 140003893.
  S-Adenosyl-L-methionine <=> 1-Aminocyclopropane-1-carboxylate. S-Adenosyl-L-methionine <=> 1-Aminocyclopropane-1-carboxylate + 5'-Methylthioadenosine (R00179, EC 4.4.1.14). Catalysed by 1-aminocyclopropane-1-carboxylate synthase: 113696289, 113715069.
  L-Arogenate <=> L-Tyrosine. L-Arogenate + NADP+ <=> L-Tyrosine + CO2 + NADPH + H+ (R00733, EC 1.3.1.78). Catalysed by arogenate dehydrogenase (NADP+), plant: 113730296.
  1-Acylglycerol <=> Glycerol. 1-Acylglycerol + H2O <=> Glycerol + Fatty acid (R01351, EC 3.1.1.23). Catalysed by acylglycerol lipase: 113708241, 113709896.
  Choline phosphate <=> CDP-choline. CTP + Choline phosphate <=> Diphosphate + CDP-choline (R01890, EC 2.7.7.15). Catalysed by choline-phosphate cytidylyltransferase: 113734480, 113736339.
  CDP-ethanolamine <=> Phosphatidylethanolamine. CDP-ethanolamine + 1,2-Diacyl-sn-glycerol <=> CMP + Phosphatidylethanolamine (R02057, EC 2.7.8.1). Catalysed by ethanolaminephosphotransferase: 140016720.
  L-Arogenate <=> L-Phenylalanine. L-Arogenate <=> L-Phenylalanine + H2O + CO2 (R00691, EC 4.2.1.51, 4.2.1.91). Catalysed by arogenate/prephenate dehydratase: 140003893.
  UDP-D-xylose <=> UDP-L-arabinose. UDP-L-arabinose <=> UDP-D-xylose (R01473, EC 5.1.3.5). Catalysed by UDP-arabinose 4-epimerase: 113710236.
  UDP-6-sulfoquinovose + 1,2-Diacyl-sn-glycerol <=> Sulfoquinovosyldiacylglycerol. UDP-6-sulfoquinovose + 1,2-Diacyl-sn-glycerol <=> Sulfoquinovosyldiacylglycerol + UDP (R06867). Catalysed by sulfoquinovosyltransferase: 113697224.
  O-Acetyl-L-serine + Hydrogen sulfide <=> L-Cysteine. O-Acetyl-L-serine + Hydrogen sulfide <=> L-Cysteine + Acetate (R00897, EC 2.5.1.47). Catalysed by cysteine synthase: 113727486, 113732690, 113735081, 140038302.
  Lactosylceramide <=> Globotriaosylceramide. UDP-D-galactose + Lactosylceramide <=> UDP + Globotriaosylceramide (R05960, EC 2.4.1.228). Catalysed by lactosylceramide 4-alpha-galactosyltransferase: 113716599, 113718844, 113725979, 113730941.
  Starch <=> D-Glucose 1-phosphate. Starch + Orthophosphate <=> Amylose + D-Glucose 1-phosphate (R02111, EC 2.4.1.1). Catalysed by glycogen phosphorylase: 113717885, 113729916, 140010368.
  beta-L-Arabinose 1-phosphate <=> UDP-L-arabinose. UTP + beta-L-Arabinose 1-phosphate <=> Diphosphate + UDP-L-arabinose (R03077, EC 2.7.7.64). Catalysed by UDP-sugar pyrophosphorylase: 113713491.
  UDP-glucuronate <=> UDP-D-galacturonate (R01385, EC 5.1.3.6). Catalysed by UDP-glucuronate 4-epimerase: 113697250, 113703679, 113731803.
  Hexadecanoic acid <=> Palmitoyl-CoA. ATP + Hexadecanoic acid + CoA <=> AMP + Palmitoyl-CoA + Diphosphate (R01280, EC 6.2.1.3). Catalysed by long-chain-fatty-acid---CoA ligase: 113702898, 113722267, 113727619, 113737798, 140037117.
